One carbon pool by folate in Helicobacter suis
Subsystem of 104628.50 (emmamglass/ProbioticsAndWomensHealth), a genome-scale metabolic model of Helicobacter suis. It holds 5 reactions and 5 genes.
The model file names no subsystems; reactions are grouped by the subsystem or pathway that their identifiers have in BiGG, VMH, KEGG or MetaCyc, so a group may be only a fragment of its pathway.
The model names genes by KEGG entries, such as hbi:HBZC1_03300. These are probably homologs, not this organism's own genes.

1. Methenyltetrahydrofolate Cyclohydrolase, EC 3.5.4.9
   H+ + 10-Formyltetrahydrofolate <-> H2O + 5-10-Methenyltetrahydrofolate  (cytosol)
   Genes: hbi:HBZC1_03300

2. N2-Formyl-N1-(5-phospho-D-ribosyl)glycinamide formyltransferase, EC 2.1.2.2
   2 H+ + Tetrahydrofolate + N-Formyl-GAR <-> 5-10-Methenyltetrahydrofolate + H2O + GAR  (cytosol)
   Genes: hbi:HBZC1_06890

3. Methylenetetrahydrofolate Dehydrogenase (Nadp+), EC 1.5.1.5
   NADPH + 5-10-Methenyltetrahydrofolate <-> NADP + 5-10-Methylenetetrahydrofolate  (cytosol)
   Genes: hbi:HBZC1_03300

4. 10-Formyltetrahydrofolate:L-methionyl-tRNA N-formyltransferase, EC 2.1.2.9
   L-Methionyl-tRNA + 10-Formyltetrahydrofolate <-> N-Formylmethionyl-tRNA + H+ + Tetrahydrofolate  (cytosol)
   Genes: hhm:BN341_19710 or exm:U719_10860

5. 5-Formyltetrahydrofolate Cyclo-Ligase, EC 6.3.3.2
   5-Formyltetrahydrofolate + ATP -> ADP + Phosphate + 5-10-Methenyltetrahydrofolate  (cytosol)
   Genes: hhm:BN341_19080

Genes: hbi:HBZC1_06890, hbi:HBZC1_03300, hhm:BN341_19710, exm:U719_10860, hhm:BN341_19080